One subsystem of Path2Models BMID000000141128, a genome-scale metabolic model of Pantoea sp. (strain At-9b): 17 reactions and 33 genes.
The model assigns no subsystems; reactions are grouped by the KEGG pathway of their KEGG reaction, so a group may be only a fragment of its pathway. Arrows are two-way because the pipeline did not curate directions.

- acetate + L-cysteine zwitterion <-> O-acetyl-L-serine zwitterion + hydrogen sulfide in the intracellular. O3-acetyl-L-serine:hydrogen-sulfide 2-amino-2-carboxyethyltransferase (EC 2.5.1.47, 2.5.1.49, 2.5.1.65, 4.2.99.8), encoded by Pat9b_0953 or Pat9b_2837 or Pat9b_2843 or MetaCyc_GI0L_2906_MONOMER or MetaCyc_GI0L_2912_MONOMER.
- CoA + O-acetyl-L-serine zwitterion <-> acetyl-CoA(4-) + L-serine in the intracellular. acetyl-CoA:L-serine O-acetyltransferase (EC 2.3.1.30), encoded by Pat9b_3884 or MetaCyc_GI0L_3986_MONOMER.
- O-succinyl-L-homoserinate(1-) + hydrogen sulfide <-> homocysteine zwitterion + succinate(2-) in the intracellular. O4-succinyl-L-homoserine:hydrogen sulfide S-(3-amino-3-carboxypropyl)transferase (EC 2.5.1.-, 2.5.1.48, 4.2.99.9), encoded by Pat9b_3859.
- CO(2) + ammonioacetaldehyde + succinate(2-) + HSO(3)(-) <-> 2-oxoglutarate + taurine + dioxygen in the intracellular. Taurine, 2-oxoglutarate:O2 oxidoreductase (sulfite-forming) (EC 1.14.11.17), encoded by Pat9b_1814 or Pat9b_3661 or MetaCyc_GI0L_1868_MONOMER or MetaCyc_GI0L_3756_MONOMER.
- 2 H(+) + H2O + aldehyde + flavin mononucleotide + HSO(3)(-) <-> FMNH2 + dioxygen + an alkanesulfonate in the intracellular. alkanesulfonate, reduced-FMN:oxygen oxidoreductase (EC 1.14.14.5), encoded by MetaCyc_GI0L_1399_MONOMER or MetaCyc_GI0L_4140_MONOMER or MetaCyc_GI0L_4228_MONOMER or MetaCyc_GI0L_4809_MONOMER or MetaCyc_GI0L_2886_MONOMER.
- H2O + formaldehyde + NAD(+) + HSO(3)(-) <-> H(+) + NADH(2-) + methanesulfonate + dioxygen in the intracellular. methanesulfonate,NADH:oxygen oxidoreductase (EC 1.14.13.111), encoded by MetaCyc_GI0L_1399_MONOMER.
- 3 H2O + 3 NADP(+) + hydrogen sulfide <-> 3 H(+) + 3 NADPH + HSO(3)(-) in the intracellular. hydrogen-sulfide:NADP+ oxidoreductase (EC 1.8.1.2, 1.8.2.2), encoded by Pat9b_0453 or Pat9b_3087 or Pat9b_3088 or MetaCyc_GI0L_3166_MONOMER or MetaCyc_GI0L_3167_MONOMER.
- H(+) + thioredoxin disulfide + adenosine 3',5'-bisphosphate + HSO(3)(-) <-> thioredoxin + 3'-phosphoadenosine-5'-phosphosulfate in the intracellular. adenosine 3',5'-bisphosphate,sulfite:oxidized-thioredoxin oxidoreductase (3'-phosphoadenosine-5'-phosphosulfate -forming) (EC 1.8.4.8), encoded by Pat9b_3086 or MetaCyc_GI0L_3165_MONOMER or MetaCyc_GI0L_3167_MONOMER.
- H(+) + 3'-phosphoadenosine-5'-phosphosulfate + ADP <-> adenosine 5'-phosphosulfate + ATP in the intracellular. ATP:adenylylsulfate 3'-phosphotransferase (EC 2.7.1.25), encoded by Pat9b_3080 or Pat9b_3537 or MetaCyc_GI0L_3159_MONOMER.
- H(+) + ATP + sulfate <-> diphosphate(3-) + adenosine 5'-phosphosulfate in the intracellular. ATP:sulfate adenylyltransferase (EC 2.7.7.4), encoded by Pat9b_3081 or Pat9b_3082 or MetaCyc_GI0L_3161_MONOMER or MetaCyc_GI0L_3160_MONOMER.
- H2O + 3'-phosphoadenosine-5'-phosphosulfate <-> adenosine 5'-phosphosulfate + phosphate in the intracellular. 3'-Phospho-5'-adenylyl sulfate 3'-phosphohydrolase (EC 3.1.3.7), encoded by Pat9b_3537 or Pat9b_3080.
- H(+) + sulfate + ADP <-> adenosine 5'-phosphosulfate + phosphate in the intracellular. ADP:sulfate adenylyltransferase (EC 2.7.7.5), encoded by Pat9b_3081 or Pat9b_3082.
- H2O + adenosine 5'-phosphosulfate <-> 2 H(+) + AMP + sulfate in the intracellular. Adenylylsulfate sulfohydrolase (EC 3.6.2.1), encoded by Pat9b_3081 or Pat9b_3082.
- 8 H(+) + 3 reduced ferredoxin + HSO(3)(-) <-> 3 oxidized ferredoxin + 3 H2O + hydrogen sulfide in the intracellular. Hydrogen-sulfide:ferredoxin oxidoreductase (EC 1.8.7.1), encoded by Pat9b_0453 or Pat9b_3087 or Pat9b_3088 or MetaCyc_GI0L_3167_MONOMER.
- 3 H2O + hydrogen sulfide + an oxidized electron acceptor <-> 6 H(+) + AH2 + HSO(3)(-) in the intracellular. hydrogen-sulfide:acceptor oxidoreductase (EC 1.8.99.1), encoded by Pat9b_0453 or Pat9b_3087 or Pat9b_3088 or MetaCyc_GI0L_3167_MONOMER.
- H(+) + hydrogen cyanide + trioxidosulfanidosulfate(1-) <-> H(+) + isothiocyanic acid + HSO(3)(-) in the intracellular. thiosulfate:cyanide sulfurtranserase (EC 2.8.1.1), encoded by MetaCyc_GI0L_3811_MONOMER.
- CoA + O-succinyl-L-homoserinate(1-) <-> L-homoserine zwitterion + succinyl-CoA(5-) in the intracellular. Succinyl-CoA:L-homoserine O-succinyltransferase (EC 2.3.1.46), encoded by Pat9b_0227.

Subsystem: Sulfur metabolism